# Cardiolipin Biosynthesis CL(i-15:0/17:0/21:0/i-21:0) (PW323396)

Organism: Mus musculus
Category: Metabolic
Propagated by homology from PW239422

## Description
Cardiolipin (CL) is an important component of the inner mitochondrial membrane where it constitutes about 20% of the total lipid composition. It is essential for the optimal function of numerous enzymes that are involved in mitochondrial energy metabolism (Wikipedia). Cardiolipin biosynthesis occurs mainly in the mitochondria, but there also exists an alternative synthesis route for CDP-diacylglycerol that takes place in the endoplasmic reticulum. This second route may supplement this pathway. All membrane-localized enzymes are coloured dark green in the image. First, dihydroxyacetone phosphate (or glycerone phosphate) from glycolysis is used by the cytosolic enzyme glycerol-3-phosphate dehydrogenase [NAD(+)] to synthesize sn-glycerol 3-phosphate. Second, the mitochondrial outer membrane enzyme glycerol-3-phosphate acyltransferase esterifies an acyl-group to the sn-1 position of sn-glycerol 3-phosphate to form 1-acyl-sn-glycerol 3-phosphate (lysophosphatidic acid or LPA). Third, the enzyme 1-acyl-sn-glycerol-3-phosphate acyltransferase converts LPA into phosphatidic acid (PA or 1,2-diacyl-sn-glycerol 3-phosphate) by esterifying an acyl-group to the sn-2 position of the glycerol backbone. PA is then transferred to the inner mitochondrial membrane to continue cardiolipin synthesis. Fourth, magnesium-dependent phosphatidate cytidylyltransferase catalyzes the conversion of PA into CDP-diacylglycerol. Fifth, CDP-diacylglycerol--glycerol-3-phosphate 3-phosphatidyltransferase synthesizes phosphatidylglycerophosphate (PGP). Sixth, phosphatidylglycerophosphatase and protein-tyrosine phosphatase dephosphorylates PGP to form phosphatidylglycerol (PG). Last, cardiolipin synthase catalyzes the synthesis of cardiolipin by transferring a phosphatidyl group from a second CDP-diacylglycerol to PG. It requires a divalent metal cation cofactor.

## Proteins
Glycerol-3-phosphate dehydrogenase [NAD(+)], cytoplasmic (Gpd1, P13707); Glycerol-3-phosphate dehydrogenase [NAD(+)], cytoplasmic (Gpd1, Q5DTS5); 1-Acyl-sn-glycerol-3-phosphate acyltransferase epsilon (Agpat5, Q9D1E8); 1-acyl-sn-glycerol-3-phosphate acyltransferase epsilon (Agpat5, Q8CGN6); Phosphatidate cytidylyltransferase 2 (Cds2, Q99L43); Phosphatidate cytidylyltransferase 2 (Cds2, Q6NSU1); CDP-diacylglycerol--glycerol-3-phosphate 3-phosphatidyltransferase, mitochondrial (Pgs1, Q8BHF7); CDP-diacylglycerol--glycerol-3-phosphate 3-phosphatidyltransferase, mitochondrial (Pgs1, Q8R4R7); Phosphatidylglycerophosphatase and protein-tyrosine phosphatase 1 (Ptpmt1, Q66GT5); Phosphatidylglycerophosphatase and protein-tyrosine phosphatase 1 (Ptpmt1, Q9D622); Glycerol-3-phosphate acyltransferase; Cardiolipin synthase

## Genes in the diagram
Gpam, Crls1

## Metabolites
Coenzyme A; Cytidine monophosphate; Cytidine triphosphate; Dihydroxyacetone phosphate; Glycerol 3-phosphate; Heptadecanoyl-CoA; Hydrogen Ion; Isopentadecanoyl-CoA; LysoPA(i-15:0/0:0); NAD; NADH; PG(16:0/16:0); Phosphate; Pyrophosphate; Water

## Reactions among these elements
1. Dihydroxyacetone phosphate + NADH => Glycerol 3-phosphate + NAD; catalysed by Glycerol-3-phosphate dehydrogenase [NAD(+)], cytoplasmic (Gpd1)
2. Isopentadecanoyl-CoA + Glycerol 3-phosphate => Coenzyme A + LysoPA(i-15:0/0:0); catalysed by Glycerol-3-phosphate acyltransferase